One subsystem of NdisplodereJUm2807 (maureencarey/paradigm), a genome-scale metabolic model of an organism or community that the file does not name: 41 reactions and 18 genes.
The model file names no subsystems; reactions are grouped by the subsystem or pathway that their identifiers have in BiGG, VMH, KEGG or MetaCyc, so a group may be only a fragment of its pathway.

1. Adenosine kinase, EC 2.7.1.20, 2.7.1.74
   Adenosine + ATP -> ADP + AMP + H+  (cytosol)
   Genes: NEDG_01706-t36_1-p1

2. Deoxyadenylate kinase, EC 2.7.4.11, 2.7.4.3, 2.7.4.13
   ATP + DAMP -> ADP + DADP  (cytosol)
   Genes: (NEDG_01706-t36_1-p1 and NEDG_01706-t36_1-p1) or NEDG_00261-t36_1-p1 or NEDG_00609-t36_1-p1 or NEDG_01706-t36_1-p1

3. Nucleoside-diphosphate kinase (ATP:dADP), EC 2.7.4.6
   ATP + DADP -> ADP + DATP  (cytosol)
   Genes: NEDG_01706-t36_1-p1 or NEDG_02173-t36_1-p1

4. Nucleoside-triphosphatase (GTP), EC 3.6.1.5, 3.6.5.1, 3.6.5.3, 3.6.5.6, 3.6.5.2, 3.6.5.4, 3.6.1.15, 3.6.5.5
   GTP + H2O -> GDP + H+ + Phosphate  (cytosol)
   Genes: NEDG_00484-t36_1-p1

5. Nucleoside triphosphate pyrophosphorylase (xtp), EC 3.6.1.66, 3.6.1.-
   H2O + XTP -> H+ + Diphosphate + Xanthosine 5'-phosphate  (cytosol)
   Genes: NEDG_00484-t36_1-p1

6. Adentylate kinase (GTP), EC 2.7.4.10, 2.7.4.4
   AMP + GTP -> ADP + GDP  (cytosol)
   Genes: NEDG_01706-t36_1-p1

7. Adenylate cyclase, EC 4.6.1.1
   ATP -> CAMP + Diphosphate  (cytosol)
   Genes: NEDG_00199-t36_1-p1

8. AMP nucleosidase, EC 3.2.2.4
   AMP + H2O -> Adenine + Alpha-D-Ribose 5-phosphate  (cytosol)
   Genes: NEDG_00279-t36_1-p1

9. Ap4A synthetase, EC 2.7.7
   2 ATP + H+ -> P1,P4-Bis(5'-adenosyl) tetraphosphate + Diphosphate  (cytosol)
   Genes: NEDG_01940-t36_1-p1

10. Cytosine deaminase, EC 3.5.4.1
   Cytosine + H2O + H+ -> Ammonium + Uracil  (cytosol)
   Genes: NEDG_01064-t36_1-p1

11. Nucleoside-diphosphate kinase (ATP:GDP), EC 2.7.4.6
   ATP + GDP -> ADP + GTP  (cytosol)
   Genes: NEDG_01706-t36_1-p1 or NEDG_02173-t36_1-p1

12. Nucleoside-diphosphate kinase (ATP:UDP), EC 2.7.4.6
   ATP + UDP -> ADP + UTP  (cytosol)
   Genes: NEDG_01706-t36_1-p1 or NEDG_02173-t36_1-p1

13. Nucleoside triphosphate pyrophosphorylase (utp), EC 3.6.1.8, 3.6.1.9
   H2O + UTP -> H+ + Diphosphate + UMP  (cytosol)
   Genes: NEDG_00484-t36_1-p1

14. UMP kinase, EC 2.7.4.22, 2.7.4.14, 2.7.4.4
   ATP + UMP -> ADP + UDP  (cytosol)
   Genes: NEDG_00830-t36_1-p1

15. Ribonucleoside-diphosphate reductase (GDP), EC 1.17.4.1
   GDP + Reduced thioredoxin -> DGDP + H2O + Oxidized thioredoxin  (cytosol)
   Genes: (NEDG_01365-t36_1-p1 and NEDG_02068-t36_1-p1) or NEDG_01365-t36_1-p1 or NEDG_02068-t36_1-p1

16. Nucleoside-diphosphate kinase (ATP:dGDP), EC 2.7.4.6
   ATP + DGDP -> ADP + DGTP  (cytosol)
   Genes: NEDG_01706-t36_1-p1 or NEDG_02173-t36_1-p1

17. Nucleoside triphosphate pyrophosphorylase (dgtp), EC 3.6.1.9, 3.6.1.-, 3.6.1.19
   DGTP + H2O -> DGMP + H+ + Diphosphate  (cytosol)
   Genes: NEDG_00484-t36_1-p1

18. Deoxyguanylate kinase (dGMP:ATP), EC 2.7.4.13, 2.7.4.12, 2.7.4.8
   ATP + DGMP -> ADP + DGDP  (cytosol)
   Genes: NEDG_00597-t36_1-p1

19. Nucleoside triphosphatase  dGTP, EC 3.6.1.15
   DGTP + H2O -> DGDP + H+ + Phosphate  (cytosol)
   Genes: NEDG_00484-t36_1-p1

20. Adenylate kinase, EC 2.7.4.3
   AMP + ATP -> 2 ADP  (cytosol)
   Genes: NEDG_00609-t36_1-p1 or NEDG_01706-t36_1-p1

21. Adentylate kinase (ITP)
   AMP + ITP -> ADP + IDP  (cytosol)
   Genes: NEDG_01706-t36_1-p1

22. Cytidylate kinase (CMP), EC 2.7.4.25, 2.7.4.14
   ATP + CMP -> ADP + CDP  (cytosol)
   Genes: NEDG_00830-t36_1-p1

23. Nucleoside-diphosphate kinase (ATP:CDP), EC 2.7.4.6
   ATP + CDP -> ADP + CTP  (cytosol)
   Genes: NEDG_01706-t36_1-p1 or NEDG_02173-t36_1-p1

24. Nucleoside-triphosphatase (CTP), EC 3.6.1.5, 3.6.1.15
   CTP + H2O -> CDP + H+ + Phosphate  (cytosol)
   Genes: NEDG_00484-t36_1-p1

25. Ribonucleoside-diphosphate reductase (CDP), EC 1.17.4.1
   CDP + Reduced thioredoxin -> DCDP + H2O + Oxidized thioredoxin  (cytosol)
   Genes: (NEDG_01365-t36_1-p1 and NEDG_02068-t36_1-p1) or NEDG_01365-t36_1-p1 or NEDG_02068-t36_1-p1

26. Nucleoside-diphosphate kinase (ATP:dCDP), EC 2.7.4.6
   ATP + DCDP -> ADP + DCTP  (cytosol)
   Genes: NEDG_01706-t36_1-p1 or NEDG_02173-t36_1-p1

27. DCTP deaminase, EC 3.5.4.13
   DCTP + H2O + H+ -> DUTP + Ammonium  (cytosol)
   Genes: NEDG_01767-t36_1-p1

28. DUTP diphosphatase, EC 3.6.1.23, 3.6.1.9, 3.6.1.-
   DUTP + H2O -> DUMP + H+ + Diphosphate  (cytosol)
   Genes: NEDG_00484-t36_1-p1 or NEDG_01106-t36_1-p1

29. Uridylate kinase (dUMP), EC 2.7.4.9, 2.7.4.13, 2.7.4.4
   ATP + DUMP -> ADP + DUDP  (cytosol)
   Genes: NEDG_00830-t36_1-p1 or NEDG_00870-t36_1-p1

30. Nucleoside-diphosphate kinase (ATP:dUDP), EC 2.7.4.6
   ATP + DUDP -> ADP + DUTP  (cytosol)
   Genes: NEDG_01706-t36_1-p1 or NEDG_02173-t36_1-p1

31. Thymidylate synthase, EC 2.1.1.45
   DUMP + 5,10-Methylenetetrahydrofolate -> 7,8-Dihydrofolate + DTMP  (cytosol)
   Genes: NEDG_01694-t36_1-p1

32. DTMP kinase, EC 2.7.4.9, 2.7.4.13, 2.7.4.12
   ATP + DTMP -> ADP + DTDP  (cytosol)
   Genes: NEDG_00870-t36_1-p1

33. Nucleoside-diphosphate kinase (ATP:dTDP), EC 2.7.4.6
   ATP + DTDP -> ADP + DTTP  (cytosol)
   Genes: NEDG_01706-t36_1-p1 or NEDG_02173-t36_1-p1

34. Cytidylate kinase (dCMP), EC 2.7.4.25, 2.7.4.13, 2.7.4.14
   ATP + DCMP -> ADP + DCDP  (cytosol)
   Genes: NEDG_00830-t36_1-p1

35. Nucleoside triphosphate pyrophosphorylase (gtp), EC 3.6.1.8, 3.6.1.9, 3.6.1.-
   GTP + H2O -> GMP + H+ + Diphosphate  (cytosol)
   Genes: NEDG_00484-t36_1-p1

36. Guanylate kinase (GMP:ATP), EC 2.7.4.8
   ATP + GMP -> ADP + GDP  (cytosol)
   Genes: NEDG_00597-t36_1-p1

37. Nucleoside triphosphate pyrophosphorylase (itp), EC 3.6.1.8, 3.6.1.9, 3.6.1.-
   H2O + ITP -> H+ + IMP + Diphosphate  (cytosol)
   Genes: NEDG_00484-t36_1-p1

38. Ribonucleoside-diphosphate reductase (ADP), EC 1.17.4.1
   ADP + Reduced thioredoxin -> DADP + H2O + Oxidized thioredoxin  (cytosol)
   Genes: (NEDG_01365-t36_1-p1 and NEDG_02068-t36_1-p1) or NEDG_01365-t36_1-p1 or NEDG_02068-t36_1-p1

39. Ribonucleoside-diphosphate reductase (UDP), EC 1.17.4.1
   Reduced thioredoxin + UDP -> DUDP + H2O + Oxidized thioredoxin  (cytosol)
   Genes: (NEDG_01365-t36_1-p1 and NEDG_02068-t36_1-p1) or NEDG_01365-t36_1-p1 or NEDG_02068-t36_1-p1

40. Pyruvate kinase(3), EC 2.7.1.40
   GDP + H+ + Phosphoenolpyruvate -> GTP + Pyruvate  (cytosol)
   Genes: NEDG_01265-t36_1-p1

41. Nucleoside diphosphatase  GDP, EC 3.6.1.42, 3.6.1.5, 3.6.1.6
   GDP + H2O -> GMP + H+ + Phosphate  (cytosol)

Subsystem: Nucleotide Salvage Pathway